Cardiolipin Biosynthesis CL(18:2(9Z,12Z)/18:2(9Z,12Z)/22:5(7Z,10Z,13Z,16Z,19Z)/18:1(11Z)) (SMP0071848, PW072864)

Organism: Mus musculus
Category: Metabolic

Description
Cardiolipin (CL) is an important component of the inner mitochondrial membrane where it constitutes about 20% of the total lipid composition. It is essential for the optimal function of numerous enzymes that are involved in mitochondrial energy metabolism (Wikipedia). Cardiolipin biosynthesis occurs mainly in the mitochondria, but there also exists an alternative synthesis route for CDP-diacylglycerol that takes place in the endoplasmic reticulum. This second route may supplement this pathway. All membrane-localized enzymes are coloured dark green in the image. First, dihydroxyacetone phosphate (or glycerone phosphate) from glycolysis is used by the cytosolic enzyme glycerol-3-phosphate dehydrogenase [NAD(+)] to synthesize sn-glycerol 3-phosphate. Second, the mitochondrial outer membrane enzyme glycerol-3-phosphate acyltransferase esterifies an acyl-group to the sn-1 position of sn-glycerol 3-phosphate to form 1-acyl-sn-glycerol 3-phosphate (lysophosphatidic acid or LPA). Third, the enzyme 1-acyl-sn-glycerol-3-phosphate acyltransferase converts LPA into phosphatidic acid (PA or 1,2-diacyl-sn-glycerol 3-phosphate) by esterifying an acyl-group to the sn-2 position of the glycerol backbone. PA is then transferred to the inner mitochondrial membrane to continue cardiolipin synthesis. Fourth, magnesium-dependent phosphatidate cytidylyltransferase catalyzes the conversion of PA into CDP-diacylglycerol. Fifth, CDP-diacylglycerol--glycerol-3-phosphate 3-phosphatidyltransferase synthesizes phosphatidylglycerophosphate (PGP). Sixth, phosphatidylglycerophosphatase and protein-tyrosine phosphatase dephosphorylates PGP to form phosphatidylglycerol (PG). Last, cardiolipin synthase catalyzes the synthesis of cardiolipin by transferring a phosphatidyl group from a second CDP-diacylglycerol to PG. It requires a divalent metal cation cofactor.

Reactions
1. NADH + Dihydroxyacetone phosphate + Hydrogen Ion => NAD + Glycerol 3-phosphate; catalyst: Glycerol-3-phosphate dehydrogenase [NAD(+)], cytoplasmic (Gpd1)
2. Linoleoyl-CoA + Glycerol 3-phosphate => Coenzyme A + LPA(18:2(9Z,12Z)/0:0); catalyst: Glycerol-3-phosphate acyltransferase 1, mitochondrial (Gpam)
3. Linoleoyl-CoA + LPA(18:2(9Z,12Z)/0:0) => Coenzyme A + PA(18:2(9Z,12Z)/18:2(9Z,12Z)); catalyst: 1-acyl-sn-glycerol-3-phosphate acyltransferase epsilon (Agpat5)
4. Transport: PA(18:2(9Z,12Z)/18:2(9Z,12Z)) [Mitochondrial Outer Membrane] => PA(18:2(9Z,12Z)/18:2(9Z,12Z)) [Mitochondrial Inner Membrane]
5. Cytidine triphosphate + PA(18:2(9Z,12Z)/18:2(9Z,12Z)) => CDP-DG(18:2(9Z,12Z)/18:2(9Z,12Z)) + Pyrophosphate; catalyst: Phosphatidate cytidylyltransferase 2 (Cds2); EC 2.7.7.41
6. CDP-DG(18:2(9Z,12Z)/18:2(9Z,12Z)) + Glycerol 3-phosphate => Cytidine monophosphate + PGP(18:2(9Z,12Z)/18:2(9Z,12Z)); catalyst: CDP-diacylglycerol--glycerol-3-phosphate 3-phosphatidyltransferase, mitochondrial (Pgs1); EC 2.7.8.5
7. Water + PGP(18:2(9Z,12Z)/18:2(9Z,12Z)) => Phosphate + PG(18:2(9Z,12Z)/18:2(9Z,12Z)); catalyst: Phosphatidylglycerophosphatase and protein-tyrosine phosphatase 1 (Ptpmt1)
8. CDP-DG(22:5(7Z,10Z,13Z,16Z,19Z)/18:1(11Z)) + PG(18:2(9Z,12Z)/18:2(9Z,12Z)) => Cytidine monophosphate + CL(18:2(9Z,12Z)/18:2(9Z,12Z)/22:5(7Z,10Z,13Z,16Z,19Z)/18:1(11Z)); catalyst: Cardiolipin synthase (CMP-forming) (Crls1)

Linked pathways
Glycolysis via Dihydroxyacetone phosphate

Proteins
Glycerol-3-phosphate acyltransferase 1, mitochondrial (Gpam, Q61586); Phosphatidylglycerophosphatase and protein-tyrosine phosphatase 1 (Ptpmt1, Q66GT5); CDP-diacylglycerol--glycerol-3-phosphate 3-phosphatidyltransferase, mitochondrial (Pgs1, Q8BHF7); Phosphatidate cytidylyltransferase 2 (Cds2, Q99L43); 1-acyl-sn-glycerol-3-phosphate acyltransferase epsilon (Agpat5, Q9D1E8); Cardiolipin synthase (CMP-forming) (Crls1, Q80ZM8); Glycerol-3-phosphate dehydrogenase [NAD(+)], cytoplasmic (Gpd1, P13707)

Metabolites
CDP-DG(18:2(9Z,12Z)/18:2(9Z,12Z)); CDP-DG(22:5(7Z,10Z,13Z,16Z,19Z)/18:1(11Z)); CL(18:2(9Z,12Z)/18:2(9Z,12Z)/22:5(7Z,10Z,13Z,16Z,19Z)/18:1(11Z)); Coenzyme A; Cytidine monophosphate; Cytidine triphosphate; Dihydroxyacetone phosphate; Glycerol 3-phosphate; Hydrogen Ion; LPA(18:2(9Z,12Z)/0:0); Linoleoyl-CoA; NAD; NADH; PA(18:2(9Z,12Z)/18:2(9Z,12Z)); PG(18:2(9Z,12Z)/18:2(9Z,12Z)); PGP(18:2(9Z,12Z)/18:2(9Z,12Z)); Phosphate; Pyrophosphate; Water